One subsystem of Model Exported from COBRA Toolbox (emilpaulitz/PCM), a genome-scale metabolic model of an organism or community that the file does not name: 8 reactions and 8 genes.

1. ATP:carbamate phosphotransferase, EC 6.3.5.5
   Adenosine 5-triphosphate + Carbamate <=> Adenosine 5-diphosphate + H+, proton + Carbamoyl phosphate  (chloroplast)
   Genes: ATBla_1_1G36610 or ATBla_1_3G36820
   Rhea 30755, 30756; KEGG R01395; MetaNetX MNXR106966

2. L-glutamate:ferredoxin oxidoreductase (transaminating), EC 1.4.7.1
   alpha-Ketoglutarate, 2-Oxoglutarate + Glutamine + 2 H+, proton + 2 Reduced ferredoxin => 2 Glutamate + 2 Oxidized ferredoxin  (chloroplast)
   Genes: ATBla_1_2G40390 or ATBla_1_5G13020 or ATBla_1_5G52220
   KEGG R00021; MetaNetX MNXR100245

3. L-glutamate:NADP+ oxidoreductase (deaminating), EC 1.4.1.13, 1.4.1.3, 1.4.1.4
   H2O, water + NADP+ + Glutamate <=> NADPH + Ammonia + alpha-Ketoglutarate, 2-Oxoglutarate + H+, proton  (chloroplast)
   Rhea 11612, 11613; KEGG R00248; MetaNetX MNXR100086
   Note: Imported from aragem model, gpr from Uniprot

4. L-glutamate:NAD+ oxidoreductase (transaminating), EC 1.4.1.14
   NADH + alpha-Ketoglutarate, 2-Oxoglutarate + Glutamine + H+, proton => NAD+ + 2 Glutamate  (chloroplast)
   Genes: ATBla_1_5G52220
   Rhea 13753, 13754; KEGG R00093; MetaNetX MNXR100289

5. L-glutamate:NAD+ oxidoreductase (deaminating), EC 1.4.1.14, 1.4.1.2, 1.4.1.3
   H2O, water + NAD+ + Glutamate <=> NADH + Ammonia + alpha-Ketoglutarate, 2-Oxoglutarate + H+, proton  (chloroplast)
   Genes: At5g53460
   Rhea 15133, 15134; KEGG R00243; MetaNetX MNXR144972
   Note: Imported from aragem model, gpr from Uniprot

6. L-glutamate:NADP+ oxidoreductase (transaminating), EC 1.4.1.13
   NADPH + alpha-Ketoglutarate, 2-Oxoglutarate + Glutamine + H+, proton => NADP+ + 2 Glutamate  (chloroplast)
   Genes: ATBla_1_5G52220
   Rhea 15501, 15502; KEGG R00114; MetaNetX MNXR100291

7. carbonate hydro-lyase (carbon-dioxide-forming), EC 4.2.1.1
   H+, proton + Bicarbonate <=> H2O, water + CO2, carbon dioxide  (chloroplast)
   Genes: ATBla_1_3G10570
   Rhea 10748, 10749; KEGG R10092; MetaNetX MNXR100482

8. carbon-dioxide:ammonia ligase (ADP-forming,carbamate-phosphorylating), EC 6.3.4.16
   H2O, water + 2 Adenosine 5-triphosphate + CO2, carbon dioxide + Ammonia => 2 Adenosine 5-diphosphate + Orthophosphate + 3 H+, proton + Carbamoyl phosphate  (chloroplast)
   Genes: At1g29900
   KEGG R00149; MetaNetX MNXR96884
   Note: Imported from aragem model, gpr from Uniprot

Genes: ATBla_1_2G40390, ATBla_1_5G13020, ATBla_1_5G52220, ATBla_1_1G36610, ATBla_1_3G36820, ATBla_1_3G10570, At1g29900, At5g53460

Subsystem: Nitrogen metabolism